One subsystem of Path2Models BMID000000141039, a genome-scale metabolic model of Agrobacterium sp. (strain H13-3): 32 reactions and 66 genes.
The model assigns no subsystems; reactions are grouped by the KEGG pathway of their KEGG reaction, so a group may be only a fragment of its pathway. Arrows are two-way because the pipeline did not curate directions.

- D-fructofuranose 1,6-bisphosphate(4-) <-> D-glyceraldehyde 3-phosphate + glycerone phosphate in the intracellular. D-fructose-1,6-bisphosphate D-glyceraldehyde-3-phosphate-lyase (glycerone-phosphate-forming) (EC 4.1.2.13), encoded by AGROH133_12070 or AGROH133_14346 or MetaCyc_GH59_3899_MONOMER or MetaCyc_GH59_4022_MONOMER or MetaCyc_GH59_4904_MONOMER.
- pyruvate + D-glyceraldehyde 3-phosphate <-> 2-dehydro-3-deoxy-6-phosphonato-D-gluconate(3-) in the intracellular. 2-dehydro-3-deoxy-D-gluconate-6-phosphate D-glyceraldehyde-3-phosphate-lyase (EC 4.1.2.-, 4.1.2.14), encoded by AGROH133_13789 or MetaCyc_GH59_4598_MONOMER.
- H(+) + 2-dehydro-3-deoxy-6-phosphonato-D-gluconate(3-) + ADP <-> ATP + 2-dehydro-3-deoxy-D-gluconate in the intracellular. ATP:2-dehydro-3-deoxy-D-gluconate 6-phosphotransferase (EC 2.7.1.45), encoded by AGROH133_07943 or MetaCyc_GH59_2239_MONOMER.
- H2O + 2-dehydro-3-deoxy-6-phosphonato-D-gluconate(3-) <-> 6-phosphonatooxy-D-gluconate in the intracellular. 6-Phospho-D-gluconate hydro-lyase(2-dehydro-3-deoxy-6-phospho-D-gluconate-forming) (EC 4.2.1.12), encoded by AGROH133_04041 or MetaCyc_GH59_546_MONOMER.
- CO(2) + D-ribulose 5-phosphate(2-) + NADPH <-> 6-phosphonatooxy-D-gluconate + NADP(+) in the intracellular. 6-phospho-D-gluconate:NADP+ 2-oxidoreductase (decarboxylating) (EC 1.1.1.-, 1.1.1.44), encoded by AGROH133_06241 or AGROH133_10253 or MetaCyc_GH59_3196_MONOMER or MetaCyc_GH59_1499_MONOMER.
- H2O + 6-O-phosphono-D-glucono-1,5-lactone <-> H(+) + 6-phosphonatooxy-D-gluconate in the intracellular. 6-Phospho-D-glucono-1,5-lactone lactonohydrolase (EC 3.1.1.31), encoded by AGROH133_04042 or MetaCyc_GH59_547_MONOMER.
- H(+) + 6-phosphonatooxy-D-gluconate + ADP <-> ATP + D-gluconate in the intracellular. ATP:D-Gluconate 6-phosphotransferase (EC 2.7.1.12), encoded by AGROH133_03188 or MetaCyc_GH59_189_MONOMER.
- H2O + D-glucono-1,5-lactone <-> H(+) + D-gluconate in the intracellular. D-Glucono-1,5-lactone lactonohydrolase (EC 3.1.1.17), encoded by AGROH133_12758 or MetaCyc_GH59_4188_MONOMER or MetaCyc_GH59_649_MONOMER.
- H(+) + 2-dehydro-D-gluconate + NADPH <-> D-gluconate + NADP(+) in the intracellular. D-gluconate:NADP+ 2-oxidoreductase (EC 1.1.1.215), encoded by MetaCyc_GH59_4614_MONOMER.
- H(+) + 6-O-phosphono-D-glucono-1,5-lactone + NADPH <-> NADP(+) + beta-D-glucose 6-phosphate(2-) in the intracellular. D-glucose-6-phosphate:NADP+ 1-oxidoreductase (EC 1.1.1.49), encoded by AGROH133_04043 or AGROH133_10252 or MetaCyc_GH59_3195_MONOMER or MetaCyc_GH59_548_MONOMER.
- alpha-D-glucose 6-phosphate(2-) <-> beta-D-glucose 6-phosphate(2-) in the intracellular. alpha-D-Glucose 6-phosphate ketol-isomerase (EC 5.1.3.15, 5.3.1.9), encoded by AGROH133_03647.
- H(+) + D-glucono-1,5-lactone + NADPH <-> beta-D-glucose + NADP(+) in the intracellular. beta-D-Glucose:NADP+ 1-oxoreductase (EC 1.1.1.119, 1.1.1.47), encoded by MetaCyc_GH59_4196_MONOMER.
- H(+) + 6-phospho-2-dehydro-D-gluconate(3-) + NADPH <-> 6-phosphonatooxy-D-gluconate + NADP(+) in the intracellular. 6-phospho-D-gluconate:NADP+ 2-oxidoreductase (EC 1.1.1.43), encoded by MetaCyc_GH59_1404_MONOMER.
- D-glyceraldehyde 3-phosphate + acetaldehyde <-> 2-deoxy-D-ribofuranose 5-phosphate(2-) in the intracellular. 2-deoxy-D-ribose-5-phosphate acetaldehyde-lyase (D-glyceraldehyde-3-phosphate-forming) (EC 4.1.2.4), encoded by AGROH133_03027 or AGROH133_15137 or MetaCyc_GH59_5327_MONOMER or MetaCyc_GH59_128_MONOMER.
- H(+) + 2-deoxy-D-ribofuranose 5-phosphate(2-) + ADP <-> ATP + Deoxyribose in the intracellular. R02750 (EC 2.7.1.15), encoded by AGROH133_03561 or AGROH133_13313 or AGROH133_15136.
- 2-deoxy-alpha-D-ribose 1-phosphate(2-) <-> 2-deoxy-D-ribofuranose 5-phosphate(2-) in the intracellular. 2-deoxy-D-ribose 1-phosphate 1,5-phosphomutase (EC 5.4.2.7), encoded by AGROH133_03032 or MetaCyc_GH59_133_MONOMER.
- sedoheptulose 7-phosphate(2-) + D-glyceraldehyde 3-phosphate <-> D-xylulose 5-phosphate(2-) + D-ribose 5-phosphate in the intracellular. Sedoheptulose-7-phosphate:D-glyceraldehyde-3-phosphate glycolaldehyde transferase (EC 2.2.1.1), encoded by AGROH133_09918 or AGROH133_09919 or AGROH133_12051 or AGROH133_14222 or AGROH133_14223 or AGROH133_15069 or AGROH133_15070 or MetaCyc_GH59_3053_MONOMER or MetaCyc_GH59_3054_MONOMER or MetaCyc_GH59_3893_MONOMER or MetaCyc_GH59_4831_MONOMER or MetaCyc_GH59_4832_MONOMER or MetaCyc_GH59_5293_MONOMER or MetaCyc_GH59_5294_MONOMER.
- H(+) + AMP + 5-phosphoribosyl diphosphate <-> ATP + D-ribose 5-phosphate in the intracellular. ATP:D-ribose-5-phosphate diphosphotransferase (EC 2.7.6.1), encoded by AGROH133_07724 or MetaCyc_GH59_2162_MONOMER.
- alpha-D-ribose 1-phosphate(2-) <-> D-ribose 5-phosphate in the intracellular. D-Ribose 1,5-phosphomutase (EC 5.4.2.2, 5.4.2.7), encoded by AGROH133_03032 or AGROH133_12865 or MetaCyc_GH59_133_MONOMER.
- H(+) + ADP + D-ribose 5-phosphate <-> ATP + beta-D-ribose in the intracellular. ATP:D-ribose 5-phosphotransferase (EC 2.7.1.15), encoded by AGROH133_03561 or AGROH133_13313 or AGROH133_15136.
- D-ribulose 5-phosphate(2-) <-> D-ribose 5-phosphate in the intracellular. D-ribose-5-phosphate aldose-ketose-isomerase (EC 5.3.1.20, 5.3.1.6), encoded by AGROH133_06433 or MetaCyc_GH59_1578_MONOMER.
- D-xylulose 5-phosphate(2-) <-> D-ribulose 5-phosphate(2-) in the intracellular. D-Ribulose-5-phosphate 3-epimerase (EC 5.1.3.1), encoded by AGROH133_06929 or MetaCyc_GH59_1820_MONOMER.
- D-xylulose 5-phosphate(2-) + D-erythrose 4-phosphate(2-) <-> D-glyceraldehyde 3-phosphate + beta-D-fructofuranose 6-phosphate(2-) in the intracellular. D-Fructose 6-phosphate:D-glyceraldehyde-3-phosphate glycolaldehyde transferase (EC 2.2.1.1), encoded by AGROH133_09918 or AGROH133_09919 or AGROH133_12051 or AGROH133_14222 or AGROH133_14223 or AGROH133_15069 or AGROH133_15070 or MetaCyc_GH59_3053_MONOMER or MetaCyc_GH59_3054_MONOMER or MetaCyc_GH59_3893_MONOMER or MetaCyc_GH59_4831_MONOMER or MetaCyc_GH59_4832_MONOMER or MetaCyc_GH59_5293_MONOMER or MetaCyc_GH59_5294_MONOMER.
- D-erythrose 4-phosphate(2-) + beta-D-fructofuranose 6-phosphate(2-) <-> sedoheptulose 7-phosphate(2-) + D-glyceraldehyde 3-phosphate in the intracellular. sedoheptulose-7-phosphate:D-glyceraldehyde-3-phosphate glyceronetransferase (EC 2.2.1.2), encoded by AGROH133_13695 or MetaCyc_GH59_4569_MONOMER.
- beta-D-fructofuranose 6-phosphate(2-) <-> alpha-D-glucose 6-phosphate(2-) in the intracellular. alpha-D-Glucose 6-phosphate ketol-isomerase (EC 5.3.1.9), encoded by AGROH133_03647 or MetaCyc_GH59_394_MONOMER.
- H2O + D-fructofuranose 1,6-bisphosphate(4-) <-> beta-D-fructofuranose 6-phosphate(2-) + phosphate in the intracellular. D-Fructose-1,6-bisphosphate 1-phosphohydrolase (EC 3.1.3.11), no gene assigned.
- H(+) + D-fructofuranose 1,6-bisphosphate(4-) + ADP <-> ATP + beta-D-fructofuranose 6-phosphate(2-) in the intracellular. ATP:D-fructose-6-phosphate 1-phosphotransferase (EC 2.7.1.11), no gene assigned.
- 5-phosphoribosyl diphosphate + ADP <-> ATP + alpha-D-ribose 1,5-bisphosphate in the intracellular. ATP:ribose-1,5-bisphosphate phosphotransferase (EC 2.7.4.23), encoded by AGROH133_03133.
- D-glucono-1,5-lactone + Ubiquinol <-> D-glucopyranose + Ubiquinone in the intracellular. D-glucose:ubiquinone oxidoreductase (EC 1.1.5.2), encoded by AGROH133_12995.
- AH2 + D-glucono-1,5-lactone <-> D-glucopyranose + an oxidized electron acceptor in the intracellular. D-glucose:acceptor 1-oxidoreductase (EC 1.1.99.10, 1.1.99.35), encoded by AGROH133_12995 or MetaCyc_GH59_4196_MONOMER.
- H(+) + 2-phospho-D-glycerate + ADP <-> D-glycerate + ATP in the intracellular. ATP:(R)-glycerate 2-phosphotransferase (EC 2.7.1.165, 2.7.1.31), encoded by MetaCyc_GH59_3440_MONOMER.
- H(+) + 6-phospho-2-dehydro-D-gluconate(3-) + ADP <-> ATP + 2-dehydro-D-gluconate in the intracellular. ATP:2-dehydro-D-gluconate 6-phosphate (EC 2.7.1.13), no gene assigned.

Subsystem: Pentose phosphate pathway